A KEGG organism pathway
Organism: Rhodococcus sp. D-6 (Prokaryotes > Bacteria > Actinomycetota > Rhodococcus)
Genes are placed on KEGG's reference pathway by orthology. The organism may not use every step.

Interactions and regulation (reference wiring, genes placed by orthology)
  Sulfate/Thiosulfate is linked to the complex of RBB84_10415 [cysA] + cysW + cysT (relation type not given).
  Orthophosphate is linked to the complex of pstB + pstA + pstC + pstS (relation type not given).
  Lipopolysaccharide is linked to the complex of RBB84_22210 [wzt] + RBB84_22170 [wzm] (relation type not given).
  Alkanesulfonate is linked to the complex of RBB84_00120 [ssuB]/RBB84_21380 [ssuB] + RBB84_00115 [ssuC]/RBB84_21385 [ssuC] + RBB84_00110 [ssuA]/RBB84_02150 [ssuA]/RBB84_21395 [ssuA] (relation type not given).
  Hemine is linked to the complex of RBB84_21185 [hrtA]/RBB84_23810 [hrtA] + RBB84_21190 [hrtB]/RBB84_23805 [hrtB] (relation type not given).
  Fe3+ is linked to the complex of RBB84_12650 [afuC] + RBB84_12655 [afuB] + RBB84_12660 [afuA] (relation type not given).
  Molybdate is linked to the complex of RBB84_20970 [modC] + RBB84_20975 [modB] + modA (relation type not given).
  L-Glutamate is linked to the complex of RBB84_05740 [gluA] + RBB84_05725 [gluD] + RBB84_05730 [gluC] + RBB84_05735 [gluB] (relation type not given).
  Maltose/Maltodextrin is linked to ugpC (relation type not given).
  Betaine/Choline/L-Proline is linked to the complex of RBB84_20440 [opuA] + RBB84_20445 [opuBD]/RBB84_20450 [opuBD] + RBB84_02900 [opuC]/RBB84_20435 [opuC] (relation type not given).
  Galactose oligosaccharide/Cyclomaltodextrin/Maltodextrin is linked to ugpC (relation type not given).
  L-Valine/L-Leucine/L-Isoleucine is linked to the complex of RBB84_09015 [livF]/RBB84_17105 [livF] + RBB84_09010 [livG]/RBB84_17110 [livG] + RBB84_09005 [livM] + RBB84_09000 [livH] + RBB84_09020 [livK] (relation type not given).
  Melibiose/Raffinose/Isomaltotriose is linked to ugpC (relation type not given).
  Mannitol/D-Sorbitol is linked to the complex of ugpC + RBB84_01910 [smoG] + RBB84_01915 [smoF] + RBB84_01920 [smoE] (relation type not given).
  D-Methionine is linked to the complex of RBB84_09185 [metN] + RBB84_09180 [metI] + RBB84_09190 [metQ] (relation type not given).
  Urea is linked to the complex of urtE + urtD + urtC + urtB + urtA (relation type not given).
  Sucrose/Maltose/alpha,alpha-Trehalose is linked to ugpC (relation type not given).
  alpha,alpha-Trehalose/Maltose is linked to the complex of RBB84_02855 [thuG]/RBB84_20700 [thuG] + RBB84_02850 [thuF]/RBB84_20705 [thuF] + RBB84_02845 [thuE]/RBB84_20710 [thuE] (relation type not given).
  Cellobiose is linked to ugpC (relation type not given).
  alpha-1,5-L-Arabinobiose/alpha-1,5-L-Arabinotriose/alpha-1,5-L-Arabinotetraose is linked to ugpC (relation type not given).
  Chitobiose is linked to ugpC (relation type not given).
  Phospholipid is linked to the complex of RBB84_13790 [mlaF] + RBB84_13780 [mlaE] group (RBB84_13780 [mlaE], RBB84_13785 [mlaE], RBB84_24100 [mlaE], RBB84_24105 [mlaE]) + RBB84_13750 [mlaD] group (RBB84_13750 [mlaD], RBB84_13755 [mlaD], RBB84_13760 [mlaD], RBB84_13765 [mlaD], RBB84_13770 [mlaD], RBB84_13775 [mlaD], RBB84_24110 [mlaD], RBB84_24115 [mlaD], RBB84_24120 [mlaD], RBB84_24125 [mlaD], RBB84_24130 [mlaD], RBB84_24135 [mlaD]) (relation type not given).
  Manganese is linked to the complex of RBB84_05530 [mntA] + RBB84_05525 [mntB] + RBB84_05535 [mntC] (relation type not given).
  Coelichelin/Fe-enterobactin is linked to the complex of RBB84_03640 [fagD] group (RBB84_03640 [fagD], RBB84_09175 [fagD], RBB84_09460 [fagD], RBB84_10870 [fagD], RBB84_24385 [fagD]) + RBB84_03645 [fepD]/RBB84_08455 [fepD]/RBB84_15160 [fepD] + RBB84_03655 [fepC]/RBB84_08465 [fepC]/RBB84_15150 [fepC] + RBB84_03650 [fepG]/RBB84_08460 [fepG]/RBB84_15155 [fepG] (relation type not given).
  D-Glucose/D-Mannose is linked to ugpC (relation type not given).
  Adenosine/Inosine/Uridine is linked to the complex of RBB84_02340 [bmpA] + RBB84_02345 [nupC] + RBB84_02355 [nupA] + RBB84_02350 [nupB] (relation type not given).
  Cobalt ion is linked to RBB84_07450 [cbiM]/RBB84_16505 [cbiM] (relation type not given).
  Nickel is linked to RBB84_07450 [cbiM]/RBB84_16505 [cbiM] (relation type not given).
  Biotin is linked to the complex of RBB84_05680 [bioN] + RBB84_05685 [bioM] + RBB84_05690 [bioY] (relation type not given).
  Biotin is linked to the complex of RBB84_03670 [ecfT] + RBB84_05690 [bioY] (relation type not given).
  sn-Glycerol 3-phosphate is linked to the complex of RBB84_16845 [ugpC] + RBB84_16855 [ugpE] + RBB84_16860 [ugpA] + RBB84_16850 [ugpB] (relation type not given).

Genes
  RBB84_10430: sulfate ABC transporter substrate-binding protein [K23163]
  cysT (RBB84_10425): (GenBank) sulfate ABC transporter permease subunit CysT [K02046]
  cysW (RBB84_10420): (GenBank) sulfate ABC transporter permease subunit CysW [K02047]
  RBB84_10415: sulfate ABC transporter ATP-binding protein [K02045; EC 7.3.2.3]
  RBB84_00110: ABC transporter substrate-binding protein [K15553]
  RBB84_02150: ABC transporter substrate-binding protein [K15553]
  RBB84_21395: ABC transporter substrate-binding protein [K15553]
  RBB84_00115: ABC transporter permease [K15554]
  RBB84_21385: ABC transporter permease [K15554]
  RBB84_00120: ABC transporter ATP-binding protein [K15555; EC 7.6.2.14]
  RBB84_21380: ABC transporter ATP-binding protein [K15555; EC 7.6.2.14]
  modA (RBB84_20980): (GenBank) molybdate ABC transporter substrate-binding protein [K02020]
  RBB84_20975: ABC transporter permease [K02018]
  RBB84_20970: ATP-binding cassette domain-containing protein [K02017; EC 7.3.2.5]
  RBB84_12660: iron ABC transporter substrate-binding protein [K02012]
  RBB84_12655: iron ABC transporter permease [K02011]
  RBB84_12650: ABC transporter ATP-binding protein [K02010; EC 7.2.2.7]
  RBB84_02900: glycine betaine ABC transporter substrate-binding protein [K05845]
  RBB84_20435: ABC transporter substrate-binding protein [K05845]
  RBB84_20445: ABC transporter permease [K05846]
  RBB84_20450: ABC transporter permease [K05846]
  RBB84_20440: ABC transporter ATP-binding protein [K05847; EC 7.6.2.9]
  ugpC (RBB84_01905): (GenBank) sn-glycerol-3-phosphate ABC transporter ATP-binding protein UgpC [K10112; EC 7.5.2.-]
  ugpC (RBB84_02860): (GenBank) sn-glycerol-3-phosphate ABC transporter ATP-binding protein UgpC [K10112; EC 7.5.2.-]
  ugpC (RBB84_20715): (GenBank) sn-glycerol-3-phosphate ABC transporter ATP-binding protein UgpC [K10112; EC 7.5.2.-]
  RBB84_01920: sugar ABC transporter substrate-binding protein [K10227]
  RBB84_01915: sugar ABC transporter permease [K10228]
  RBB84_01910: carbohydrate ABC transporter permease [K10229]
  RBB84_02845: ABC transporter substrate-binding protein [K10236]
  RBB84_20710: ABC transporter substrate-binding protein [K10236]
  RBB84_02850: sugar ABC transporter permease [K10237]
  RBB84_20705: sugar ABC transporter permease [K10237]
  RBB84_02855: carbohydrate ABC transporter permease [K10238]
  RBB84_20700: carbohydrate ABC transporter permease [K10238]
  RBB84_13750: MlaD family protein [K02067]
  RBB84_13755: MCE family protein [K02067]
  RBB84_13760: MCE family protein [K02067]
  RBB84_13765: MCE family protein [K02067]
  RBB84_13770: MCE family protein [K02067]
  RBB84_13775: MCE family protein [K02067]
  RBB84_24110: MCE family protein [K02067]
  RBB84_24115: MCE family protein [K02067]
  RBB84_24120: MCE family protein [K02067]
  RBB84_24125: MCE family protein [K02067]
  RBB84_24130: MCE family protein [K02067]
  RBB84_24135: MlaD family protein [K02067]
  RBB84_13780: ABC transporter permease [K02066]
  RBB84_13785: ABC transporter permease [K02066]
  RBB84_24100: ABC transporter permease [K02066]
  RBB84_24105: ABC transporter permease [K02066]
  RBB84_13790: ABC transporter ATP-binding protein [K02065]
  RBB84_02340: BMP family protein [K07335]
  RBB84_02350: ABC transporter permease [K23535]
  RBB84_02345: ABC transporter permease [K23536]
  RBB84_02355: ABC transporter ATP-binding protein [K23537]
  RBB84_16850: ABC transporter substrate-binding protein [K05813]
  RBB84_16860: sugar ABC transporter permease [K05814]
  RBB84_16855: carbohydrate ABC transporter permease [K05815]
  RBB84_16845: ABC transporter ATP-binding protein [K05816; EC 7.6.2.10]
  pstS (RBB84_24625): (GenBank) phosphate ABC transporter substrate-binding protein PstS [K02040]
  pstC (RBB84_24630): (GenBank) phosphate ABC transporter permease subunit PstC [K02037]
  pstA (RBB84_24635): (GenBank) phosphate ABC transporter permease PstA [K02038]
  pstB (RBB84_24640): (GenBank) phosphate ABC transporter ATP-binding protein PstB [K02036; EC 7.3.2.1]
  RBB84_05735: glutamate ABC transporter substrate-binding protein [K10005]
  RBB84_05730: amino acid ABC transporter permease [K10006]
  RBB84_05725: amino acid ABC transporter permease [K10007]
  RBB84_05740: amino acid ABC transporter ATP-binding protein [K10008; EC 7.4.2.1]
  RBB84_09020: ABC transporter substrate-binding protein [K01999]
  RBB84_09000: branched-chain amino acid ABC transporter permease [K01997]
  RBB84_09005: branched-chain amino acid ABC transporter permease [K01998]
  RBB84_09010: ABC transporter ATP-binding protein [K01995]
  RBB84_17110: ABC transporter ATP-binding protein [K01995]
  RBB84_09015: ABC transporter ATP-binding protein [K01996]
  RBB84_17105: ABC transporter ATP-binding protein [K01996]
  RBB84_09190: MetQ/NlpA family ABC transporter substrate-binding protein [K02073]
  RBB84_09180: methionine ABC transporter permease [K02072]
  RBB84_09185: methionine ABC transporter ATP-binding protein [K02071]
  urtA (RBB84_14505): (GenBank) urea ABC transporter substrate-binding protein [K11959]
  urtA (RBB84_19840): (GenBank) urea ABC transporter substrate-binding protein [K11959]
  urtB (RBB84_14510): (GenBank) urea ABC transporter permease subunit UrtB [K11960]
  urtB (RBB84_19845): (GenBank) urea ABC transporter permease subunit UrtB [K11960]
  urtC (RBB84_14515): (GenBank) urea ABC transporter permease subunit UrtC [K11961]
  urtC (RBB84_19850): (GenBank) urea ABC transporter permease subunit UrtC [K11961]
  urtD (RBB84_14520): (GenBank) urea ABC transporter ATP-binding protein UrtD [K11962]
  urtD (RBB84_19855): (GenBank) urea ABC transporter ATP-binding protein UrtD [K11962]
  urtE (RBB84_14525): (GenBank) urea ABC transporter ATP-binding subunit UrtE [K11963]
  urtE (RBB84_19860): (GenBank) urea ABC transporter ATP-binding subunit UrtE [K11963]
  RBB84_03640: iron-siderophore ABC transporter substrate-binding protein [K25286]
  RBB84_09175: iron-siderophore ABC transporter substrate-binding protein [K25286]
  RBB84_09460: iron-siderophore ABC transporter substrate-binding protein [K25286]
  RBB84_10870: iron-siderophore ABC transporter substrate-binding protein [K25286]
  RBB84_24385: ABC transporter substrate-binding protein [K25286]
  RBB84_03645: iron ABC transporter permease [K23186]
  RBB84_08455: iron ABC transporter permease [K23186]
  RBB84_15160: iron ABC transporter permease [K23186]
  RBB84_03650: iron chelate uptake ABC transporter family permease subunit [K23187]
  RBB84_08460: iron chelate uptake ABC transporter family permease subunit [K23187]
  RBB84_15155: iron chelate uptake ABC transporter family permease subunit [K23187]
  RBB84_03655: ABC transporter ATP-binding protein [K23188; EC 7.2.2.17, 7.2.2.-]
  RBB84_08465: ABC transporter ATP-binding protein [K23188; EC 7.2.2.17, 7.2.2.-]
  RBB84_15150: ABC transporter ATP-binding protein [K23188; EC 7.2.2.17, 7.2.2.-]
  RBB84_05535: metal ABC transporter substrate-binding protein [K11601]
  RBB84_05525: metal ABC transporter permease [K11602]
  RBB84_05530: metal ABC transporter ATP-binding protein [K11603; EC 7.2.2.5]
  RBB84_07450: energy-coupling factor ABC transporter permease [K02007]
  RBB84_16505: energy-coupling factor ABC transporter permease [K02007]
  RBB84_05690: biotin transporter BioY [K03523]
  RBB84_05680: CbiQ family ECF transporter T component [K16783]
  RBB84_05685: ABC transporter ATP-binding protein [K16784; EC 7.6.2.-]
  RBB84_03670: energy-coupling factor transporter transmembrane protein EcfT [K16785]
  RBB84_22170: ABC transporter permease [K09690]
  RBB84_22210: ABC transporter ATP-binding protein [K09691; EC 7.5.2.14]
  RBB84_21190: ABC transporter permease [K09813]
  RBB84_23805: ABC transporter permease [K09813]
  RBB84_21185: ABC transporter ATP-binding protein [K09814; EC 7.6.2.-]
  RBB84_23810: ABC transporter ATP-binding protein [K09814; EC 7.6.2.-]
  ftsX (RBB84_11155): (GenBank) permease-like cell division protein FtsX [K09811]
  ftsE (RBB84_11160): (GenBank) cell division ATP-binding protein FtsE [K09812]
  RBB84_22430: ABC transporter ATP-binding protein [K18887]
  RBB84_22435: ABC transporter ATP-binding protein [K18888]
  RBB84_07915: ABC transporter ATP-binding protein [K16012]
  cydC (RBB84_24570): (GenBank) thiol reductant ABC exporter subunit CydC [K16012]
  RBB84_07920: ATP-binding cassette domain-containing protein [K16013]
  cydD (RBB84_24565): (GenBank) thiol reductant ABC exporter subunit CydD [K16013]
  RBB84_18170: ABC-F family ATP-binding cassette domain-containing protein [K18230]

This pathway is ABC transporters - Rhodococcus sp. D-6.
KEGG pathway rhox02010
Class: Environmental Information Processing > Membrane transport

The ATP-binding cassette (ABC) transporters form one of the largest known protein families, and are widespread in bacteria, archaea, and eukaryotes. They couple ATP hydrolysis to active transport of a wide variety of substrates such as ions, sugars, lipids, sterols, peptides, proteins, and drugs. The structure of a prokaryotic ABC transporter usually consists of three components; typically two integral membrane proteins each having six transmembrane segments, two peripheral proteins that bind and hydrolyze ATP, and a periplasmic (or lipoprotein) substrate-binding protein. Many of the genes for the three components form operons as in fact observed in many bacterial and archaeal genomes. On the other hand, in a typical eukaryotic ABC transporter, the membrane spanning protein and the ATP-binding protein are fused, forming a multi-domain protein with the membrane-spanning domain (MSD) and the nucleotide-binding domain (NBD).
